# Cardiolipin Biosynthesis CL(16:0/18:1(9Z)/20:3(11Z,14Z,17Z)/20:5(5Z,8Z,11Z,14Z,17Z)) (SMP0637151)

Organism: Rattus norvegicus
Category: Metabolite Pathway / Metabolic
Propagated by homology from SMP02

## Description
Cardiolipin (CL) is an important component of the inner mitochondrial membrane where it constitutes about 20% of the total lipid composition. It is essential for the optimal function of numerous enzymes that are involved in mitochondrial energy metabolism (Wikipedia). Cardiolipin biosynthesis occurs mainly in the mitochondria, but there also exists an alternative synthesis route for CDP-diacylglycerol that takes place in the endoplasmic reticulum. This second route may supplement this pathway. All membrane-localized enzymes are coloured dark green in the image. First, dihydroxyacetone phosphate (or glycerone phosphate) from glycolysis is used by the cytosolic enzyme glycerol-3-phosphate dehydrogenase [NAD(+)] to synthesize sn-glycerol 3-phosphate. Second, the mitochondrial outer membrane enzyme glycerol-3-phosphate acyltransferase esterifies an acyl-group to the sn-1 position of sn-glycerol 3-phosphate to form 1-acyl-sn-glycerol 3-phosphate (lysophosphatidic acid or LPA). Third, the enzyme 1-acyl-sn-glycerol-3-phosphate acyltransferase converts LPA into phosphatidic acid (PA or 1,2-diacyl-sn-glycerol 3-phosphate) by esterifying an acyl-group to the sn-2 position of the glycerol backbone. PA is then transferred to the inner mitochondrial membrane to continue cardiolipin synthesis. Fourth, magnesium-dependent phosphatidate cytidylyltransferase catalyzes the conversion of PA into CDP-diacylglycerol. Fifth, CDP-diacylglycerol--glycerol-3-phosphate 3-phosphatidyltransferase synthesizes phosphatidylglycerophosphate (PGP). Sixth, phosphatidylglycerophosphatase and protein-tyrosine phosphatase dephosphorylates PGP to form phosphatidylglycerol (PG). Last, cardiolipin synthase catalyzes the synthesis of cardiolipin by transferring a phosphatidyl group from a second CDP-diacylglycerol to PG. It requires a divalent metal cation cofactor.

## References
PMID 15057822, PMID 22673903, PMID 15489334, PMID 15632090